One subsystem of ecModel_batch (SysBioChalmers/EnzymeConstrained_humanModels), a genome-scale metabolic model of Homo sapiens: 4 reactions and 3 genes.

1. Heme Oxygenase 1 (arm)
   5 H+ + heme + 3 NADPH + 3 O2 -> pmet_HOXG  (cytosol)
   Genes: HMOX1 or HMOX2

2. Heme Oxygenase 1 (No1)
   pmet_HOXG [cytosol] + 0.0047646 prot_P09601 [extracellular] -> biliverdin [cytosol] + CO [cytosol] + Fe2+ [cytosol] + 3 H2O [cytosol] + 3 NADP+ [cytosol]
   Genes: HMOX1

3. Heme Oxygenase 1 (No2)
   pmet_HOXG [cytosol] + 0.0047646 prot_P30519 [extracellular] -> biliverdin [cytosol] + CO [cytosol] + Fe2+ [cytosol] + 3 H2O [cytosol] + 3 NADP+ [cytosol]
   Genes: HMOX2

4. Bilirubin Di-Glucuronide Production (No1)
   bilirubin-monoglucuronoside [endoplasmic reticulum] + UDP-glucuronate [endoplasmic reticulum] + 1.9399e-07 prot_Q9HAW9 [extracellular] -> bilirubin-bisglucuronoside [endoplasmic reticulum] + UDP [endoplasmic reticulum]
   Genes: ENSG00000242366

Genes: HMOX1, HMOX2, ENSG00000242366

Subsystem: Heme degradation